MetaCyc:glucose and glucose-1-phosphate degradation in an organism or community that the file does not name
Subsystem of Model Exported from COBRA Toolbox (emilpaulitz/PCM), a genome-scale metabolic model of an organism or community that the file does not name. It holds 3 reactions and 1 gene.

reaction | equation | compartment | EC | gene rule | PMID
PGM_h: Phosphoglucomutase | beta-D-glucose 6-phosphate <-> Glucose 1-phosphate | chloroplast | 5.4.2.2 | AXG93_3751s1040 | -
R08639: alpha-D-glucose 1,6-phosphomutase | 2 H+, proton + Glucose 1-phosphate <-> D-Glucose 6-phosphate | chloroplast | 5.4.2.2 | AXG93_3751s1040 | -
R01519: D-glucono-1,5-lactone lactonohydrolase | H2O, water + D-Glucono-1,5-lactone -> D-Gluconic acid | chloroplast | 3.1.1.17 | - | -